A KEGG organism pathway
Organism: Acinetobacter baumannii AB307-0294 (Prokaryotes > Bacteria > other Gammaproteobacteria > Acinetobacter)
The steps and any description are KEGG's general ones. This genome's genes are matched to them by orthology.

## Reaction sequence 1
Step 1: L-Aspartate => 4-Phospho-L-aspartate. ATP + L-Aspartate <=> ADP + 4-Phospho-L-aspartate (R00480, EC 2.7.2.4). Catalysed by aspartate kinase: lysC (ABBFA_02372).
Step 2: 4-Phospho-L-aspartate => L-Aspartate 4-semialdehyde. L-Aspartate 4-semialdehyde + Orthophosphate + NADP+ <=> 4-Phospho-L-aspartate + NADPH + H+ (R02291, EC 1.2.1.11). Catalysed by aspartate-semialdehyde dehydrogenase: asd (ABBFA_03081).
Step 3: L-Aspartate 4-semialdehyde => (2S,4S)-4-Hydroxy-2,3,4,5-tetrahydrodipicolinate. L-Aspartate 4-semialdehyde + Pyruvate <=> (2S,4S)-4-Hydroxy-2,3,4,5-tetrahydrodipicolinate + H2O (R10147, EC 4.3.3.7). Catalysed by 4-hydroxy-tetrahydrodipicolinate synthase: dapA_1 (ABBFA_00057), dapA_3 (ABBFA_02670), dapA_4 (ABBFA_03290).
Step 4: (2S,4S)-4-Hydroxy-2,3,4,5-tetrahydrodipicolinate => 2,3,4,5-Tetrahydrodipicolinate. 2,3,4,5-Tetrahydrodipicolinate + NAD+ + H2O <=> (2S,4S)-4-Hydroxy-2,3,4,5-tetrahydrodipicolinate + NADH + H+ (R04198, EC 1.17.1.8). Catalysed by 4-hydroxy-tetrahydrodipicolinate reductase: dapB (ABBFA_00035). Alternatively: 2,3,4,5-Tetrahydrodipicolinate + NADP+ + H2O <=> (2S,4S)-4-Hydroxy-2,3,4,5-tetrahydrodipicolinate + NADPH + H+ (R04199, EC 1.17.1.8). Catalysed by 4-hydroxy-tetrahydrodipicolinate reductase: dapB.
Step 5: 2,3,4,5-Tetrahydrodipicolinate => N-Succinyl-2-L-amino-6-oxoheptanedioate. Succinyl-CoA + 2,3,4,5-Tetrahydrodipicolinate + H2O <=> CoA + N-Succinyl-2-L-amino-6-oxoheptanedioate (R04365, EC 2.3.1.117). Catalysed by 2,3,4,5-tetrahydropyridine-2,6-dicarboxylate N-succinyltransferase: dapD (ABBFA_00899).
Step 6: N-Succinyl-2-L-amino-6-oxoheptanedioate <=> N-Succinyl-LL-2,6-diaminoheptanedioate. N-Succinyl-LL-2,6-diaminoheptanedioate + 2-Oxoglutarate <=> N-Succinyl-2-L-amino-6-oxoheptanedioate + L-Glutamate (R04475, EC 2.6.1.17). Catalysed by acetylornithine/N-succinyldiaminopimelate aminotransferase: argD (ABBFA_01497); N-succinyldiaminopimelate aminotransferase: dapL (ABBFA_01989).
Step 7: N-Succinyl-LL-2,6-diaminoheptanedioate => LL-2,6-Diaminoheptanedioate. N-Succinyl-LL-2,6-diaminoheptanedioate + H2O <=> Succinate + LL-2,6-Diaminoheptanedioate (R02734, EC 3.5.1.18). Catalysed by succinyl-diaminopimelate desuccinylase: dapE (ABBFA_00656).
Step 8: LL-2,6-Diaminoheptanedioate <=> meso-2,6-Diaminoheptanedioate (R02735, EC 5.1.1.7). Catalysed by diaminopimelate epimerase: dapF (ABBFA_00839).
Step 9: meso-2,6-Diaminoheptanedioate => L-Lysine. meso-2,6-Diaminoheptanedioate <=> L-Lysine + CO2 (R00451, EC 4.1.1.20). Catalysed by diaminopimelate decarboxylase: lysA (ABBFA_00838).

## Further reactions
meso-2,6-Diaminoheptanedioate => UDP-N-acetylmuramoyl-L-alanyl-gamma-D-glutamyl-meso-2,6-diaminopimelate. ATP + UDP-N-acetylmuramoyl-L-alanyl-D-glutamate + meso-2,6-Diaminoheptanedioate <=> ADP + Orthophosphate + UDP-N-acetylmuramoyl-L-alanyl-gamma-D-glutamyl-meso-2,6-diaminopimelate (R02788, EC 6.3.2.13). Catalysed by UDP-N-acetylmuramoyl-L-alanyl-D-glutamate--2,6-diaminopimelate ligase: murE (ABBFA_00313).
UDP-N-acetylmuramoyl-L-alanyl-gamma-D-glutamyl-meso-2,6-diaminopimelate => UDP-N-acetylmuramoyl-L-alanyl-D-glutamyl-6-carboxy-L-lysyl-D-alanyl-D-alanine. ATP + UDP-N-acetylmuramoyl-L-alanyl-gamma-D-glutamyl-meso-2,6-diaminopimelate + D-Alanyl-D-alanine <=> ADP + Orthophosphate + UDP-N-acetylmuramoyl-L-alanyl-D-glutamyl-6-carboxy-L-lysyl-D-alanyl-D-alanine (R04617, EC 6.3.2.10). Catalysed by UDP-N-acetylmuramoyl-tripeptide--D-alanyl-D-alanine ligase: murF (ABBFA_00314).
L-Homoserine <=> L-Aspartate 4-semialdehyde. L-Homoserine + NAD+ <=> L-Aspartate 4-semialdehyde + NADH + H+ (R01773, EC 1.1.1.3). Catalysed by homoserine dehydrogenase: hom_1 (ABBFA_01760), hom_2 (ABBFA_03266).
L-Homoserine <=> L-Aspartate 4-semialdehyde. L-Homoserine + NADP+ <=> L-Aspartate 4-semialdehyde + NADPH + H+ (R01775, EC 1.1.1.3). Catalysed by homoserine dehydrogenase: hom_1, hom_2.

Name of this pathway: Lysine biosynthesis - Acinetobacter baumannii AB307-0294
KEGG pathway abb00300
Class: Metabolism > Amino acid metabolism

## Modules complete in this genome
Lysine biosynthesis, succinyl-DAP pathway, aspartate => lysine (M00016)
